KBase model GCF_000006765.1: Exchange and demand reactions
Organism: Pseudomonas aeruginosa PAO1
126 reactions.

Boundary reactions, extracellular space, leaves the system: Gly-Gln; BET; Gly-Cys; L-Aspartate; GABA; Cytosine; D-Mannitol; Ubiquinone-8; L-methionine R-oxide; Sulfoacetate; hexanesulfonate; Acetoacetate; Gly-Met; Taurine; Spermidine; L-Cysteate; gly-asp-L; Vitamin B12; N-Acetyl-D-glucosamine; Fumarate; Butyrate; Gly-Phe; Ornithine; Thyminose; Glycerol-3-phosphate; Isethionate; Thiamin; D-Methionine; Sorbitol; Hg2+; Sucrose; Maltose; Nitrite; MOPS; Ala-His; Uracil; Ursin; Cys-Gly; H2S2O3; L-Malate; L-Valine; Ala-Gln; Cd2+; Cbl; L-alanylglycine; Ala-Leu; L-Methionine S-oxide; L-Glutamate; GLUM; L-Histidine; Pb; L-Methionine; Allantoin; Arsenate; CO2; Succinate; Vitamin B12r; L-Arginine; Gly-Tyr; (R)-3-Hydroxybutanoate; ala-L-asp-L; Gly-Leu; methanesulfonate; L-Lysine; ala-L-glu-L; Nitrate; gly-glu-L; met-L-ala-L; Malonate; ocdca; L-Tyrosine; Palmitate; L-Tryptophan; Aminoethanol; L-Leucine; Ubiquinol-8; 4-Hydroxy-benzylalcohol; D-Ribose; Arsenite; gly-pro-L; Myristic acid; Glycerol; PPi; Putrescine; TRHL; Cadaverine; L-Proline; ethanesulfonate; Salicin; L-Isoleucine; Dulcose; D-Mannose; L-Phenylalanine; L-Lactate; XAN; 2-Oxoglutarate; Nicotinamide ribonucleotide; HYXN; butanesulfonate; Choline; Urea; ala-L-Thr-L; gly-asn-L; Citrate; D-Fructose.
Boundary reactions, extracellular space, both ways: Fe2+; Ca2+; O2; H+; Sulfate; Mn2+; Cl-; fe3; K+; Co2+; Phosphate; Cu2+; Zn2+; Mg; D-Glucose; NH3; Na+; H2O.
Boundary reactions, cytosol, leaves the system: Biomass; glycogen(n-1); S-Adenosyl-4-methylthio-2-oxobutanoate.